# Cardiolipin Biosynthesis CL(18:1(11Z)/18:1(11Z)/22:6(4Z,7Z,10Z,13Z,16Z,19Z)/22:6(4Z,7Z,10Z,13Z,16Z,19Z)) (SMP0094075, PW095096)

Organism: Rattus norvegicus
Category: Metabolic

## Summary
Cardiolipin (CL) is an important component of the inner mitochondrial membrane where it constitutes about 20% of the total lipid composition. It is essential for the optimal function of numerous enzymes that are involved in mitochondrial energy metabolism (Wikipedia). Cardiolipin biosynthesis occurs mainly in the mitochondria, but there also exists an alternative synthesis route for CDP-diacylglycerol that takes place in the endoplasmic reticulum. This second route may supplement this pathway. All membrane-localized enzymes are coloured dark green in the image. First, dihydroxyacetone phosphate (or glycerone phosphate) from glycolysis is used by the cytosolic enzyme glycerol-3-phosphate dehydrogenase [NAD(+)] to synthesize sn-glycerol 3-phosphate. Second, the mitochondrial outer membrane enzyme glycerol-3-phosphate acyltransferase esterifies an acyl-group to the sn-1 position of sn-glycerol 3-phosphate to form 1-acyl-sn-glycerol 3-phosphate (lysophosphatidic acid or LPA). Third, the enzyme 1-acyl-sn-glycerol-3-phosphate acyltransferase converts LPA into phosphatidic acid (PA or 1,2-diacyl-sn-glycerol 3-phosphate) by esterifying an acyl-group to the sn-2 position of the glycerol backbone. PA is then transferred to the inner mitochondrial membrane to continue cardiolipin synthesis. Fourth, magnesium-dependent phosphatidate cytidylyltransferase catalyzes the conversion of PA into CDP-diacylglycerol. Fifth, CDP-diacylglycerol--glycerol-3-phosphate 3-phosphatidyltransferase synthesizes phosphatidylglycerophosphate (PGP). Sixth, phosphatidylglycerophosphatase and protein-tyrosine phosphatase dephosphorylates PGP to form phosphatidylglycerol (PG). Last, cardiolipin synthase catalyzes the synthesis of cardiolipin by transferring a phosphatidyl group from a second CDP-diacylglycerol to PG. It requires a divalent metal cation cofactor.

## Reactions and transport
1. NADH + Dihydroxyacetone phosphate + Hydrogen Ion => NAD + Glycerol 3-phosphate; catalyst: Glycerol-3-phosphate dehydrogenase [NAD(+)], cytoplasmic (Gpd1l)
2. Glycerol 3-phosphate + cis-Vaccenoyl-CoA => Coenzyme A + LPA(18:1(11Z)/0:0); catalyst: Glycerol-3-phosphate acyltransferase 2, mitochondrial (Gpat2)
3. LPA(18:1(11Z)/0:0) + cis-Vaccenoyl-CoA => Coenzyme A + PA(18:1(11Z)/18:1(11Z)); catalyst: 1-acylglycerol-3-phosphate O-acyltransferase 1
4. Transport: PA(18:1(11Z)/18:1(11Z)) [Mitochondrial Outer Membrane] => PA(18:1(11Z)/18:1(11Z)) [Mitochondrial Inner Membrane]
5. Cytidine triphosphate + PA(18:1(11Z)/18:1(11Z)) => Pyrophosphate + CDP-DG(18:1(11Z)/18:1(11Z)); catalyst: Phosphatidate cytidylyltransferase (Cds2); EC 2.7.7.41
6. CDP-DG(18:1(11Z)/18:1(11Z)) + Glycerol 3-phosphate => Cytidine monophosphate + PGP(18:1(11Z)/18:1(11Z)); catalyst: CDP-diacylglycerol--glycerol-3-phosphate 3-phosphatidyltransferase (Pgs1); EC 2.7.8.5
7. Water + PGP(18:1(11Z)/18:1(11Z)) => Phosphate + PG(18:1(11Z)/18:1(11Z)); catalyst: Phosphatidylglycerophosphatase and protein-tyrosine phosphatase 1 (Ptpmt1)
8. CDP-DG(22:6(4Z,7Z,10Z,13Z,16Z,19Z)/22:6(4Z,7Z,10Z,13Z,16Z,19Z)) + PG(18:1(11Z)/18:1(11Z)) => Cytidine monophosphate + CL(18:1(11Z)/18:1(11Z)/22:6(4Z,7Z,10Z,13Z,16Z,19Z)/22:6(4Z,7Z,10Z,13Z,16Z,19Z)); catalyst: Cardiolipin synthase (CMP-forming) (Crls1)

## Linked pathways
Glycolysis via Dihydroxyacetone phosphate

## Proteins
Phosphatidate cytidylyltransferase (Cds2, G3V8W2); Phosphatidylglycerophosphatase and protein-tyrosine phosphatase 1 (Ptpmt1, G3V7B6); CDP-diacylglycerol--glycerol-3-phosphate 3-phosphatidyltransferase (Pgs1, D4A5W8); Cardiolipin synthase (CMP-forming) (Crls1, Q5U2V5); Glycerol-3-phosphate dehydrogenase [NAD(+)] (Gpd1l, D3ZAP9); Glycerol-3-phosphate acyltransferase 2, mitochondrial (Gpat2, D3ZI76); 1-acylglycerol-3-phosphate O-acyltransferase 1

## Metabolites
CDP-DG(18:1(11Z)/18:1(11Z)); CDP-DG(22:6(4Z,7Z,10Z,13Z,16Z,19Z)/22:6(4Z,7Z,10Z,13Z,16Z,19Z)); CL(18:1(11Z)/18:1(11Z)/22:6(4Z,7Z,10Z,13Z,16Z,19Z)/22:6(4Z,7Z,10Z,13Z,16Z,19Z)); Coenzyme A; Cytidine monophosphate; Cytidine triphosphate; Dihydroxyacetone phosphate; Glycerol 3-phosphate; Hydrogen Ion; LPA(18:1(11Z)/0:0); NAD; NADH; PA(18:1(11Z)/18:1(11Z)); PG(18:1(11Z)/18:1(11Z)); PGP(18:1(11Z)/18:1(11Z)); Phosphate; Pyrophosphate; Water; cis-Vaccenoyl-CoA